AGORA2 Escherichia coli P0302293 2: Fatty acid synthesis
Organism: Escherichia coli P0302293 2
127 reactions and 10 genes.

1. 2-methylpropionyl-ACPmalonyl-[acyl-carrier-protein] C-acyltransferase (decarboxylating), EC 2.3.1.41
   2-methylpropionyl-ACP,isobutyryl-ACP + H+ + Malonyl-[acyl-carrier protein] -> 4-methyl-3-oxo-pentanoyl-ACP + acyl carrier protein + CO2  (cytosol)
   Genes: ECP03022932_RS18270 and ECP03022932_RS18290
   MetaNetX MNXR47568

2. 4-methyl-3-oxo-pentanoyl-ACPNADP+ oxidoreductase, EC 1.1.1.100
   4-methyl-3-oxo-pentanoyl-ACP + H+ + NADPH <-> 4-methyl-3-hydroxy-pentanoyl-ACP + NADP+  (cytosol)
   Genes: ECP03022932_RS01865 or ECP03022932_RS18280
   MetaNetX MNXR27684

3. 3-methylbutanoyl-ACPmalonyl-[acyl-carrier-protein] C-acyltransferase (decarboxylating), EC 2.3.1.41
   3-methylbutanoyl-ACP,isovaleryl-ACP + H+ + Malonyl-[acyl-carrier protein] -> 5-methyl-3-oxo-hexanoyl-ACP + acyl carrier protein + CO2  (cytosol)
   Genes: ECP03022932_RS18290 and ECP03022932_RS18270
   MetaNetX MNXR47561

4. 5-methyl-3-oxo-hexanoyl-ACPNADP+ oxidoreductase, EC 1.1.1.100
   5-methyl-3-oxo-hexanoyl-ACP + H+ + NADPH <-> 5-methyl-3-hydroxy-hexanoyl-ACP + NADP+  (cytosol)
   Genes: ECP03022932_RS18280 or ECP03022932_RS01865
   MetaNetX MNXR27659

5. 5-methyl-3-hydroxy-hexanoyl-ACP hydro-lyase, EC 4.2.1.59
   5-methyl-3-hydroxy-hexanoyl-ACP -> 5-methyl-trans-hex-2-enoyl-ACP + H2O  (cytosol)
   MetaNetX MNXR27660

6. 5-methyl-trans-hex-2-enoyl-ACPNAD+ oxidoreductase (A-specific), EC 1.3.1.9
   5-methyl-trans-hex-2-enoyl-ACP + H+ + NADH -> 5-methyl-hexanoyl-ACP + NAD+  (cytosol)
   Genes: ECP03022932_RS17165
   MetaNetX MNXR27713

7. 5-methyl-hexanoyl-ACPmalonyl-[acyl-carrier-protein] C-acyltransferase (decarboxylating), EC 2.3.1.41
   5-methyl-hexanoyl-ACP + H+ + Malonyl-[acyl-carrier protein] -> 7-methyl-3-oxo-octanoyl-ACP + acyl carrier protein + CO2  (cytosol)
   Genes: ECP03022932_RS18270 and ECP03022932_RS18290
   MetaNetX MNXR47562

8. 7-methyl-3-oxo-octanoyl-ACPNADP+ oxidoreductase, EC 1.1.1.100
   7-methyl-3-oxo-octanoyl-ACP + H+ + NADPH <-> 7-methyl-3-hydroxy-octanoyl-ACP + NADP+  (cytosol)
   Genes: ECP03022932_RS01865 or ECP03022932_RS18280
   MetaNetX MNXR27663

9. 7-methyl-3-hydroxy-octanoyl-ACP hydro-lyase, EC 4.2.1.59
   7-methyl-3-hydroxy-octanoyl-ACP -> 7-methyl-trans-oct-2-enoyl-ACP + H2O  (cytosol)
   MetaNetX MNXR27664

10. 7-methyl-trans-oct-2-enoyl-ACPNAD+ oxidoreductase (A-specific), EC 1.3.1.9
   7-methyl-trans-oct-2-enoyl-ACP + H+ + NADH -> 7-methyl-octanoyl-ACP + NAD+  (cytosol)
   Genes: ECP03022932_RS17165
   MetaNetX MNXR27714

11. 7-methyl-octanoyl-ACPmalonyl-[acyl-carrier-protein] C-acyltransferase (decarboxylating), EC 2.3.1.41
   7-methyl-octanoyl-ACP + H+ + Malonyl-[acyl-carrier protein] -> 9-methyl-3-oxo-decanoyl-ACP + acyl carrier protein + CO2  (cytosol)
   Genes: ECP03022932_RS18270 and ECP03022932_RS18290
   MetaNetX MNXR47563

12. 9-methyl-3-oxo-decanoyl-ACPNADP+ oxidoreductase, EC 1.1.1.100
   9-methyl-3-oxo-decanoyl-ACP + H+ + NADPH <-> 9-methyl-3-hydroxy-decanoyl-ACP + NADP+  (cytosol)
   Genes: ECP03022932_RS18280 or ECP03022932_RS01865
   MetaNetX MNXR27667

13. 9-methyl-3-hydroxy-decanoyl-ACP hydro-lyase, EC 4.2.1.59
   9-methyl-3-hydroxy-decanoyl-ACP -> 9-methyl-trans-dec-2-enoyl-ACP + H2O  (cytosol)
   MetaNetX MNXR27668

14. 9-methyl-trans-dec-2-enoyl-ACPNAD+ oxidoreductase (A-specific), EC 1.3.1.9
   9-methyl-trans-dec-2-enoyl-ACP + H+ + NADH -> 9-methyl-decanoyl-ACP + NAD+  (cytosol)
   Genes: ECP03022932_RS17165
   MetaNetX MNXR27715

15. 9-methyl-decanoyl-ACPmalonyl-[acyl-carrier-protein] C-acyltransferase (decarboxylating), EC 2.3.1.41
   9-methyl-decanoyl-ACP + H+ + Malonyl-[acyl-carrier protein] -> 11-methyl-3-oxo-dodecanoyl-ACP + acyl carrier protein + CO2  (cytosol)
   Genes: ECP03022932_RS18270 and ECP03022932_RS18290
   MetaNetX MNXR47564

16. 11-methyl-3-oxo-dodecanoyl-ACPNADP+ oxidoreductase, EC 1.1.1.100
   11-methyl-3-oxo-dodecanoyl-ACP + H+ + NADPH <-> 11-methyl-3-hydroxy-dodecanoyl-ACP + NADP+  (cytosol)
   Genes: ECP03022932_RS01865 or ECP03022932_RS18280
   MetaNetX MNXR27671

17. 11-methyl-3-hydroxy-dodecanoyl-ACP hydro-lyase, EC 4.2.1.59
   11-methyl-3-hydroxy-dodecanoyl-ACP -> 11-methyl-trans-dodec-2-enoyl-ACP + H2O  (cytosol)
   MetaNetX MNXR27672

18. 11-methyl-trans-dodec-2-enoyl-ACPNAD+ oxidoreductase (A-specific), EC 1.3.1.9
   11-methyl-trans-dodec-2-enoyl-ACP + H+ + NADH -> 11-methyl-dodecanoyl-ACP + NAD+  (cytosol)
   Genes: ECP03022932_RS17165
   MetaNetX MNXR27716

19. 11-methyl-dodecanoyl-ACPmalonyl-[acyl-carrier-protein] C-acyltransferase (decarboxylating), EC 2.3.1.41
   11-methyl-dodecanoyl-ACP + H+ + Malonyl-[acyl-carrier protein] -> 13-methyl-3-oxo-tetra-decanoyl-ACP + acyl carrier protein + CO2  (cytosol)
   Genes: ECP03022932_RS18290 and ECP03022932_RS18270
   MetaNetX MNXR47565

20. 13-methyl-3-oxo-tetra-decanoyl-ACPNADP+ oxidoreductase, EC 1.1.1.100
   13-methyl-3-oxo-tetra-decanoyl-ACP + H+ + NADPH <-> 13-methyl-3-hydroxy-tetra-decanoyl-ACP + NADP+  (cytosol)
   Genes: ECP03022932_RS01865 or ECP03022932_RS18280
   MetaNetX MNXR27675

21. 13-methyl-3-hydroxy-tetra-decanoyl-ACP hydro-lyase, EC 4.2.1.59
   13-methyl-3-hydroxy-tetra-decanoyl-ACP -> 13-methyl-trans-tetra-dec-2-enoyl-ACP + H2O  (cytosol)
   MetaNetX MNXR27676

22. 13-methyl-trans-tetra-dec-2-enoyl-ACPNAD+ oxidoreductase (A-specific), EC 1.3.1.9
   13-methyl-trans-tetra-dec-2-enoyl-ACP + H+ + NADH -> 13-methyl-tetra-decanoyl-ACP + NAD+  (cytosol)
   Genes: ECP03022932_RS17165
   MetaNetX MNXR27717

23. 13-methyl-tetra-decanoyl-ACPmalonyl-[acyl-carrier-protein] C-acyltransferase (decarboxylating), EC 2.3.1.41
   13-methyl-tetra-decanoyl-ACP + H+ + Malonyl-[acyl-carrier protein] -> 15-methyl-3-oxo-hexa-decanoyl-ACP + acyl carrier protein + CO2  (cytosol)
   Genes: ECP03022932_RS18270 and ECP03022932_RS18290
   MetaNetX MNXR47566

24. 15-methyl-3-oxo-hexa-decanoyl-ACPNADP+ oxidoreductase, EC 1.1.1.100
   15-methyl-3-oxo-hexa-decanoyl-ACP + H+ + NADPH <-> 15-methyl-3-hydroxy-hexa-decanoyl-ACP + NADP+  (cytosol)
   Genes: ECP03022932_RS01865 or ECP03022932_RS18280
   MetaNetX MNXR27679

25. 15-methyl-3-hydroxy-hexa-decanoyl-ACP hydro-lyase, EC 4.2.1.59
   15-methyl-3-hydroxy-hexa-decanoyl-ACP -> 15-methyl-trans-hexa-dec-2-enoyl-ACP + H2O  (cytosol)
   MetaNetX MNXR27680

26. 15-methyl-trans-hexa-dec-2-enoyl-ACPNAD+ oxidoreductase (A-specific), EC 1.3.1.9
   15-methyl-trans-hexa-dec-2-enoyl-ACP + H+ + NADH -> 15-methyl-hexa-decanoyl-ACP + NAD+  (cytosol)
   Genes: ECP03022932_RS17165
   MetaNetX MNXR27718

27. 4-methyl-3-oxo-hexanoyl-ACPmalonyl-[acyl-carrier-protein] C-acyltransferase (decarboxylating), EC 2.3.1.41
   2-methylbutanoyl-ACP,2-methylbutyryl-ACP + H+ + Malonyl-[acyl-carrier protein] -> 4-methyl-3-oxo-hexanoyl-ACP + acyl carrier protein + CO2  (cytosol)
   Genes: ECP03022932_RS18290 and ECP03022932_RS18270
   MetaNetX MNXR47554

28. 4-methyl-3-oxo-hexanoyl-ACPNADP+ oxidoreductase, EC 1.1.1.100
   4-methyl-3-oxo-hexanoyl-ACP + H+ + NADPH <-> 4-methyl-3-hydroxy-hexanoyl-ACP + NADP+  (cytosol)
   Genes: ECP03022932_RS01865 or ECP03022932_RS18280
   MetaNetX MNXR27634

29. 4-methyl-3-hydroxy-hexanoyl-ACP hydro-lyase, EC 4.2.1.59
   4-methyl-3-hydroxy-hexanoyl-ACP -> 4-methyl-trans-hex-2-enoyl-ACP + H2O  (cytosol)
   MetaNetX MNXR27635

30. 4-methyl-trans-hex-2-enoyl-ACPNAD+ oxidoreductase (A-specific), EC 1.3.1.9
   4-methyl-trans-hex-2-enoyl-ACP + H+ + NADH -> 4-methyl-hexanoyl-ACP + NAD+  (cytosol)
   Genes: ECP03022932_RS17165
   MetaNetX MNXR27707

31. 4-methyl-hexanoyl-ACPmalonyl-[acyl-carrier-protein] C-acyltransferase (decarboxylating), EC 2.3.1.41
   4-methyl-hexanoyl-ACP + H+ + Malonyl-[acyl-carrier protein] -> 6-methyl-3-oxo-octanoyl-ACP + acyl carrier protein + CO2  (cytosol)
   Genes: ECP03022932_RS18270 and ECP03022932_RS18290
   MetaNetX MNXR47555

32. 6-methyl-3-oxo-octanoyl-ACPNADP+ oxidoreductase, EC 1.1.1.100
   6-methyl-3-oxo-octanoyl-ACP + H+ + NADPH <-> 6-methyl-3-hydroxy-octanoyl-ACP + NADP+  (cytosol)
   Genes: ECP03022932_RS01865 or ECP03022932_RS18280
   MetaNetX MNXR27638

33. 6-methyl-3-hydroxy-octanoyl-ACP hydro-lyase, EC 4.2.1.59
   6-methyl-3-hydroxy-octanoyl-ACP -> 6-methyl-trans-oct-2-enoyl-ACP + H2O  (cytosol)
   MetaNetX MNXR27639

34. 6-methyl-trans-oct-2-enoyl-ACPNAD+ oxidoreductase (A-specific), EC 1.3.1.9
   6-methyl-trans-oct-2-enoyl-ACP + H+ + NADH -> 6-methyl-octanoyl-ACP + NAD+  (cytosol)
   Genes: ECP03022932_RS17165
   MetaNetX MNXR27708

35. 6-methyl-octanoyl-ACPmalonyl-[acyl-carrier-protein] C-acyltransferase (decarboxylating), EC 2.3.1.41
   6-methyl-octanoyl-ACP + H+ + Malonyl-[acyl-carrier protein] -> 8-methyl-3-oxo-decanoyl-ACP + acyl carrier protein + CO2  (cytosol)
   Genes: ECP03022932_RS18270 and ECP03022932_RS18290
   MetaNetX MNXR47556

36. 8-methyl-3-oxo-decanoyl-ACPNADP+ oxidoreductase, EC 1.1.1.100
   8-methyl-3-oxo-decanoyl-ACP + H+ + NADPH <-> 8-methyl-3-hydroxy-decanoyl-ACP + NADP+  (cytosol)
   Genes: ECP03022932_RS18280 or ECP03022932_RS01865
   MetaNetX MNXR27642

37. 8-methyl-3-hydroxy-decanoyl-ACP hydro-lyase, EC 4.2.1.59
   8-methyl-3-hydroxy-decanoyl-ACP -> 8-methyl-trans-dec-2-enoyl-ACP + H2O  (cytosol)
   MetaNetX MNXR27643

38. 8-methyl-trans-dec-2-enoyl-ACPNAD+ oxidoreductase (A-specific), EC 1.3.1.9
   8-methyl-trans-dec-2-enoyl-ACP + H+ + NADH -> 8-methyl-decanoyl-ACP + NAD+  (cytosol)
   Genes: ECP03022932_RS17165
   MetaNetX MNXR27709

39. 8-methyl-decanoyl-ACPmalonyl-[acyl-carrier-protein] C-acyltransferase (decarboxylating), EC 2.3.1.41
   8-methyl-decanoyl-ACP + H+ + Malonyl-[acyl-carrier protein] -> 10-methyl-3-oxo-dodecanoyl-ACP + acyl carrier protein + CO2  (cytosol)
   Genes: ECP03022932_RS18290 and ECP03022932_RS18270
   MetaNetX MNXR47557

40. 10-methyl-3-oxo-dodecanoyl-ACPNADP+ oxidoreductase, EC 1.1.1.100
   10-methyl-3-oxo-dodecanoyl-ACP + H+ + NADPH <-> 10-methyl-3-hydroxy-dodecanoyl-ACP + NADP+  (cytosol)
   Genes: ECP03022932_RS18280 or ECP03022932_RS01865
   MetaNetX MNXR27646

41. 10-methyl-3-hydroxy-dodecanoyl-ACP hydro-lyase, EC 4.2.1.59
   10-methyl-3-hydroxy-dodecanoyl-ACP -> 10-methyl-trans-dodec-2-enoyl-ACP + H2O  (cytosol)
   MetaNetX MNXR27647

42. 10-methyl-trans-dodec-2-enoyl-ACPNAD+ oxidoreductase (A-specific), EC 1.3.1.9
   10-methyl-trans-dodec-2-enoyl-ACP + H+ + NADH -> 10-methyl-dodecanoyl-ACP + NAD+  (cytosol)
   Genes: ECP03022932_RS17165
   MetaNetX MNXR27710

43. 10-methyl-dodecanoyl-ACPmalonyl-[acyl-carrier-protein] C-acyltransferase (decarboxylating), EC 2.3.1.41
   10-methyl-dodecanoyl-ACP + H+ + Malonyl-[acyl-carrier protein] -> 12-methyl-3-oxo-tetra-decanoyl-ACP + acyl carrier protein + CO2  (cytosol)
   Genes: ECP03022932_RS18290 and ECP03022932_RS18270
   MetaNetX MNXR47558

44. 12-methyl-3-oxo-tetra-decanoyl-ACPNADP+ oxidoreductase, EC 1.1.1.100
   12-methyl-3-oxo-tetra-decanoyl-ACP + H+ + NADPH <-> 12-methyl-3-hydroxy-tetra-decanoyl-ACP + NADP+  (cytosol)
   Genes: ECP03022932_RS01865 or ECP03022932_RS18280
   MetaNetX MNXR27650

45. 12-methyl-3-hydroxy-tetra-decanoyl-ACP hydro-lyase, EC 4.2.1.59
   12-methyl-3-hydroxy-tetra-decanoyl-ACP -> 12-methyl-trans-tetra-dec-2-enoyl-ACP + H2O  (cytosol)
   MetaNetX MNXR27651

46. 12-methyl-trans-tetra-dec-2-enoyl-ACPNAD+ oxidoreductase (A-specific), EC 1.3.1.9
   12-methyl-trans-tetra-dec-2-enoyl-ACP + H+ + NADH -> 12-methyl-tetra-decanoyl-ACP + NAD+  (cytosol)
   Genes: ECP03022932_RS17165
   MetaNetX MNXR27711

47. 12-methyl-tetra-decanoyl-ACPmalonyl-[acyl-carrier-protein] C-acyltransferase (decarboxylating), EC 2.3.1.41
   12-methyl-tetra-decanoyl-ACP + H+ + Malonyl-[acyl-carrier protein] -> 14-methyl-3-oxo-hexa-decanoyl-ACP + acyl carrier protein + CO2  (cytosol)
   Genes: ECP03022932_RS18290 and ECP03022932_RS18270
   MetaNetX MNXR47559

48. 14-methyl-3-oxo-hexa-decanoyl-ACPNADP+ oxidoreductase, EC 1.1.1.100
   14-methyl-3-oxo-hexa-decanoyl-ACP + H+ + NADPH <-> 14-methyl-3-hydroxy-hexa-decanoyl-ACP + NADP+  (cytosol)
   Genes: ECP03022932_RS01865 or ECP03022932_RS18280
   MetaNetX MNXR27654

49. 14-methyl-3-hydroxy-hexa-decanoyl-ACP hydro-lyase, EC 4.2.1.59
   14-methyl-3-hydroxy-hexa-decanoyl-ACP -> 14-methyl-trans-hexa-dec-2-enoyl-ACP + H2O  (cytosol)
   MetaNetX MNXR27655

50. 14-methyl-trans-hexa-dec-2-enoyl-ACPNAD+ oxidoreductase (A-specific), EC 1.3.1.9
   14-methyl-trans-hexa-dec-2-enoyl-ACP + H+ + NADH -> 14-methyl-hexa-decanoyl-ACP + NAD+  (cytosol)
   Genes: ECP03022932_RS17165
   MetaNetX MNXR27712

51. 10-methyl-trans-undec-2-enoyl-ACPNAD+ oxidoreductase (A-specific), EC 1.3.1.9
   10-methyl-trans-undec-2-enoyl-ACP + H+ + NADH -> 10-methyl-undecanoyl-ACP + NAD+  (cytosol)
   Genes: ECP03022932_RS17165
   MetaNetX MNXR27722

52. 10-methyl-undecanoyl-ACPmalonyl-[acyl-carrier-protein] C-acyltransferase (decarboxylating), EC 2.3.1.41
   10-methyl-undecanoyl-ACP + H+ + Malonyl-[acyl-carrier protein] -> 12-methyl-3-oxo-tridecanoyl-ACP + acyl carrier protein + CO2  (cytosol)
   Genes: ECP03022932_RS18290 and ECP03022932_RS18270
   MetaNetX MNXR47572

53. 12-methyl-3-oxo-tridecanoyl-ACPNADP+ oxidoreductase, EC 1.1.1.100
   12-methyl-3-oxo-tridecanoyl-ACP + H+ + NADPH <-> 12-methyl-3-hydroxy-tridecanoyl-ACP + NADP+  (cytosol)
   Genes: ECP03022932_RS18280 or ECP03022932_RS01865
   MetaNetX MNXR27700

54. 12-methyl-trans-tridec-2-enoyl-ACPNAD+ oxidoreductase (A-specific), EC 1.3.1.9
   12-methyl-trans-tridec-2-enoyl-ACP + H+ + NADH -> 12-methyl-tridecanoyl-ACP + NAD+  (cytosol)
   Genes: ECP03022932_RS17165
   MetaNetX MNXR27723

55. 12-methyl-tridecanoyl-ACPmalonyl-[acyl-carrier-protein] C-acyltransferase (decarboxylating), EC 2.3.1.41
   12-methyl-tridecanoyl-ACP + H+ + Malonyl-[acyl-carrier protein] -> 14-methyl-3-oxo-pentadecanoyl-ACP + acyl carrier protein + CO2  (cytosol)
   Genes: ECP03022932_RS18270 and ECP03022932_RS18290
   MetaNetX MNXR47573

56. 14-methyl-3-oxo-pentadecanoyl-ACPNADP+ oxidoreductase, EC 1.1.1.100
   14-methyl-3-oxo-pentadecanoyl-ACP + H+ + NADPH <-> 14-methyl-3-hydroxy-pentadecanoyl-ACP + NADP+  (cytosol)
   Genes: ECP03022932_RS01865 or ECP03022932_RS18280
   MetaNetX MNXR27704

57. 14-methyl-trans-pentadec-2-enoyl-ACPNAD+ oxidoreductase (A-specific), EC 1.3.1.9
   14-methyl-trans-pentadec-2-enoyl-ACP + H+ + NADH -> 14-methyl-pentadecanoyl-ACP + NAD+  (cytosol)
   Genes: ECP03022932_RS17165
   MetaNetX MNXR27724

58. 4-methyl-trans-pent-2-enoyl-ACPNAD+ oxidoreductase (A-specific), EC 1.3.1.9
   4-methyl-trans-pent-2-enoyl-ACP + H+ + NADH -> 4-methyl-pentanoyl-ACP + NAD+  (cytosol)
   Genes: ECP03022932_RS17165
   MetaNetX MNXR27719

59. 4-methyl-pentanoyl-ACPmalonyl-[acyl-carrier-protein] C-acyltransferase (decarboxylating), EC 2.3.1.41
   4-methyl-pentanoyl-ACP + H+ + Malonyl-[acyl-carrier protein] -> 6-methyl-3-oxo-heptanoyl-ACP + acyl carrier protein + CO2  (cytosol)
   Genes: ECP03022932_RS18270 and ECP03022932_RS18290
   MetaNetX MNXR47569

60. 6-methyl-3-oxo-heptanoyl-ACPNADP+ oxidoreductase, EC 1.1.1.100
   6-methyl-3-oxo-heptanoyl-ACP + H+ + NADPH <-> 6-methyl-3-hydroxy-heptanoyl-ACP + NADP+  (cytosol)
   Genes: ECP03022932_RS01865 or ECP03022932_RS18280
   MetaNetX MNXR27688

61. 6-methyl-trans-hept-2-enoyl-ACPNAD+ oxidoreductase (A-specific), EC 1.3.1.9
   6-methyl-trans-hept-2-enoyl-ACP + H+ + NADH -> 6-methyl-heptanoyl-ACP + NAD+  (cytosol)
   Genes: ECP03022932_RS17165
   MetaNetX MNXR27720

62. 6-methyl-heptanoyl-ACPmalonyl-[acyl-carrier-protein] C-acyltransferase (decarboxylating), EC 2.3.1.41
   6-methyl-heptanoyl-ACP + H+ + Malonyl-[acyl-carrier protein] -> 8-methyl-3-oxo-nonanoyl-ACP + acyl carrier protein + CO2  (cytosol)
   Genes: ECP03022932_RS18270 and ECP03022932_RS18290
   MetaNetX MNXR47570

63. 8-methyl-3-oxo-nonanoyl-ACPNADP+ oxidoreductase, EC 1.1.1.100
   8-methyl-3-oxo-nonanoyl-ACP + H+ + NADPH <-> 8-methyl-3-hydroxy-nonanoyl-ACP + NADP+  (cytosol)
   Genes: ECP03022932_RS18280 or ECP03022932_RS01865
   MetaNetX MNXR27692

64. 8-methyl-trans-non-2-enoyl-ACPNAD+ oxidoreductase (A-specific), EC 1.3.1.9
   8-methyl-trans-non-2-enoyl-ACP + H+ + NADH -> 8-methyl-nonanoyl-ACP + NAD+  (cytosol)
   Genes: ECP03022932_RS17165
   MetaNetX MNXR27721

65. 8-methyl-nonanoyl-ACPmalonyl-[acyl-carrier-protein] C-acyltransferase (decarboxylating), EC 2.3.1.41
   8-methyl-nonanoyl-ACP + H+ + Malonyl-[acyl-carrier protein] -> 10-methyl-3-oxo-undecanoyl-ACP + acyl carrier protein + CO2  (cytosol)
   Genes: ECP03022932_RS18290 and ECP03022932_RS18270
   MetaNetX MNXR47571

66. 10-methyl-3-oxo-undecanoyl-ACPNADP+ oxidoreductase, EC 1.1.1.100
   10-methyl-3-oxo-undecanoyl-ACP + H+ + NADPH <-> 10-methyl-3-hydroxy-undecanoyl-ACP + NADP+  (cytosol)
   Genes: ECP03022932_RS01865 or ECP03022932_RS18280
   MetaNetX MNXR27696

67. 3-hydroxyacyl-CoA dehydratase (3-hydroxyisobutyryl-CoA), EC 4.2.1.17
   2-Methylprop-2-enoyl-CoA + H2O -> (S)-3-Hydroxyisobutyryl-CoA  (cytosol)
   Genes: ECP03022932_RS11645 or ECP03022932_RS03705
   MetaNetX MNXR32870

68. 3-hydroxyacyl-CoA ((R)-3-hydroxybutanoyl-CoA), EC 4.2.1.55
   (R)-3-hydroxybutanoyl-CoA(4-) <-> crotonoyl-CoA(4-) + H2O  (cytosol)
   Genes: ECP03022932_RS01875
   MetaNetX MNXR154

69. 3-hydroxyacyl-CoA dehydratase (3-hydroxybutanoyl-CoA), EC 4.2.1.17
   (S)-3-hydroxybutanoyl-CoA(4-) <-> crotonoyl-CoA(4-) + H2O  (cytosol)
   Genes: ECP03022932_RS11645 or ECP03022932_RS03705
   MetaNetX MNXR1863

70. 2-Methylprop-2-enoyl-CoA (2-Methylbut-2-enoyl-CoA), EC 4.2.1.17
   2-methylcrotonoyl-CoA(4-) + H2O <-> (2S,3S)-3-hydroxy-2-methylbutanoyl-CoA(4-)  (cytosol)
   Genes: ECP03022932_RS03705 or ECP03022932_RS11645
   MetaNetX MNXR1873

71. 3-hydroxyacyl-CoA dehydrogenase (2-Methylacetoacetyl-CoA), EC 1.1.1.35
   (2S,3S)-3-hydroxy-2-methylbutanoyl-CoA(4-) + NAD+ <-> 2-methylacetoacetyl-CoA(4-) + H+ + NADH  (cytosol)
   Genes: unknown gene and (ECP03022932_RS11645 or ECP03022932_RS03705)
   MetaNetX MNXR2909

72. Fatty-Acid- Coenzyme A Ligase (Tetradecanoate), EC 6.2.1.3
   ATP + CoA + tetradecanoate (n-C14:0) -> AMP + Diphosphate + Tetradecanoyl-CoA (n-C14:0CoA)  (cytosol)
   Genes: ECP03022932_RS14410

73. C160 Fatty Acid Activation, EC 6.2.1.3
   ATP + CoA + Hexadecanoate (n-C16:0) -> AMP + Palmitoyl-CoA (n-C16:0CoA) + Diphosphate  (cytosol)
   Genes: ECP03022932_RS14410

74. Fatty-Acid- Coenzyme A Ligase (Hexadecenoate)
   ATP + CoA + Hexadecenoate (n-C16:1) <-> AMP + Hexadecenoyl-CoA (n-C16:1CoA) + Diphosphate  (cytosol)
   Genes: ECP03022932_RS14410
   MetaNetX MNXR99156

75. C180 Fatty Acid Activation, EC 6.2.1.3
   ATP + CoA + octadecanoate (n-C18:0) -> AMP + Diphosphate + Stearoyl-CoA (n-C18:0CoA)  (cytosol)
   Genes: ECP03022932_RS14410

76. C181 Fatty Acid Activation, EC 6.2.1.3
   ATP + CoA + octadecenoate (n-C18:1) -> AMP + Octadecenoyl-CoA (n-C18:1CoA) + Diphosphate  (cytosol)
   Genes: ECP03022932_RS14410

77. fatty-acid--CoA ligase (ANTEISO15), EC 6.2.1.3
   ATP + CoA + Fatty acid (Anteiso-C15:0) <-> fa4coa,Anteiso-C15:0 CoA Anteisopentadecanoyl-CoA + AMP + Diphosphate  (cytosol)
   Genes: ECP03022932_RS14410
   MetaNetX MNXR27602

78. fatty-acid--CoA ligase (ANTEISO17), EC 6.2.1.3
   ATP + CoA + Fatty acid (Anteiso-C17:0) <-> fa12coa,Anteiso-C17:0 CoA Anteisoheptadecanoyl-CoA + AMP + Diphosphate  (cytosol)
   Genes: ECP03022932_RS14410
   MetaNetX MNXR27605

79. fatty-acid--CoA ligase (ISO14), EC 6.2.1.3
   ATP + CoA + Fatty acid (Iso-C14:0) <-> AMP + fa1coa,Iso-C14:0 CoA Isotetradecanoyl-CoA + Diphosphate  (cytosol)
   Genes: ECP03022932_RS14410
   MetaNetX MNXR27601

80. fatty-acid--CoA ligase (ISO15), EC 6.2.1.3
   ATP + CoA + Fatty acid (Iso-C15:0) <-> AMP + fa3coa,Iso-C15:0 CoA Isopentadecanoyl-CoA + Diphosphate  (cytosol)
   Genes: ECP03022932_RS14410
   MetaNetX MNXR27603

81. fatty-acid--CoA ligase (ISO16), EC 6.2.1.3
   ATP + CoA + Fatty acid (iso-C16:0) <-> AMP + fa6coa,Iso-C16:0 CoA Isohexadecanoyl-CoA + Diphosphate  (cytosol)
   Genes: ECP03022932_RS14410
   MetaNetX MNXR27604

82. fatty-acid--CoA ligase (ISO17), EC 6.2.1.3
   ATP + CoA + Fatty acid (Iso-C17:0) <-> AMP + fa11coa, Iso-C17:0 CoA Isoheptadecanoyl-CoA + Diphosphate  (cytosol)
   Genes: ECP03022932_RS14410
   MetaNetX MNXR27606

83. 3-hydroxyacyl-CoA dehydrogenase (acetoacetyl-CoA), EC 1.1.1.35
   Acetoacetyl-CoA + H+ + NADH <-> (S)-3-hydroxybutanoyl-CoA(4-) + NAD+  (cytosol)
   Genes: unknown gene and (ECP03022932_RS03705 or ECP03022932_RS11645)
   MetaNetX MNXR2899

84. 3-hydroxyacyl-CoA dehydrogenase (3-oxohexanoyl-CoA), EC 1.1.1.35
   3-Oxohexanoyl-CoA + H+ + NADH <-> (S)-3-Hydroxyhexanoyl-CoA + NAD+  (cytosol)
   Genes: (ECP03022932_RS11645 or ECP03022932_RS03705) and unknown gene
   MetaNetX MNXR2901

85. 3-hydroxyacyl-CoA dehydrogenase (3-oxooctanoyl-CoA), EC 1.1.1.35
   3-Oxooctanoyl-CoA + H+ + NADH <-> (S)-3-Hydroxyoctanoyl-CoA + NAD+  (cytosol)
   Genes: unknown gene and (ECP03022932_RS03705 or ECP03022932_RS11645)
   MetaNetX MNXR2902

86. 3-hydroxyacyl-CoA dehydratase (3-hydroxyoctanoyl-CoA), EC 4.2.1.17
   (S)-3-Hydroxyoctanoyl-CoA <-> H2O + trans-Oct-2-enoyl-CoA  (cytosol)
   Genes: ECP03022932_RS03705 or ECP03022932_RS11645
   MetaNetX MNXR1867

87. 3-hydroxyacyl-CoA dehydrogenase (3-oxodecanoyl-CoA), EC 1.1.1.35
   3-Oxodecanoyl-CoA + H+ + NADH <-> (S)-3-Hydroxydecanoyl-CoA + NAD+  (cytosol)
   Genes: unknown gene and (ECP03022932_RS11645 or ECP03022932_RS03705)
   MetaNetX MNXR2903

88. 3-hydroxyacyl-CoA dehydratase (3-hydroxydecanoyl-CoA), EC 4.2.1.17
   (S)-3-Hydroxydecanoyl-CoA <-> trans-Dec-2-enoyl-CoA + H2O  (cytosol)
   Genes: ECP03022932_RS11645 or ECP03022932_RS03705
   MetaNetX MNXR1868

89. 3-hydroxyacyl-CoA dehydrogenase (3-oxododecanoyl-CoA), EC 1.1.1.35
   3-Oxododecanoyl-CoA + H+ + NADH <-> (S)-3-Hydroxydodecanoyl-CoA + NAD+  (cytosol)
   Genes: unknown gene and (ECP03022932_RS11645 or ECP03022932_RS03705)
   MetaNetX MNXR2904

90. 3-hydroxyacyl-CoA dehydratase (3-hydroxydodecanoyl-CoA), EC 4.2.1.17
   (S)-3-Hydroxydodecanoyl-CoA <-> trans-Dodec-2-enoyl-CoA + H2O  (cytosol)
   Genes: ECP03022932_RS03705 or ECP03022932_RS11645
   MetaNetX MNXR1869

91. 3-hydroxyacyl-CoA dehydrogenase (3-oxotetradecanoyl-CoA), EC 1.1.1.35
   3-Oxotetradecanoyl-CoA + H+ + NADH <-> (S)-3-Hydroxytetradecanoyl-CoA + NAD+  (cytosol)
   Genes: unknown gene and (ECP03022932_RS03705 or ECP03022932_RS11645)
   MetaNetX MNXR2905

92. 3-hydroxyacyl-CoA dehydratase (3-hydroxytetradecanoyl-CoA), EC 4.2.1.17
   (S)-3-Hydroxytetradecanoyl-CoA <-> H2O + trans-Tetradec-2-enoyl-CoA  (cytosol)
   Genes: ECP03022932_RS11645 or ECP03022932_RS03705
   MetaNetX MNXR1870

93. 3-hydroxyacyl-CoA dehydrogenase (3-oxohexadecanoyl-CoA), EC 1.1.1.35
   3-oxopalmitoyl-CoA(4-) + H+ + NADH <-> (S)-3-Hydroxyhexadecanoyl-CoA + NAD+  (cytosol)
   Genes: unknown gene and (ECP03022932_RS03705 or ECP03022932_RS11645)
   MetaNetX MNXR2906

94. 3-hydroxyacyl-CoA dehydratase (3-hydroxyhexadecanoyl-CoA), EC 4.2.1.17
   (S)-3-Hydroxyhexadecanoyl-CoA <-> H2O + trans-Hexadec-2-enoyl-CoA  (cytosol)
   Genes: ECP03022932_RS11645 or ECP03022932_RS03705
   MetaNetX MNXR1871

95. 3-hydroxyadipyl-CoA dehydrogenase (NADH), EC 1.1.1.35
   (3S)-3-Hydroxyadipyl-CoA + NAD+ -> H+ + NADH + 3-Oxoadipyl-CoA  (cytosol)
   Genes: (ECP03022932_RS03705 or ECP03022932_RS11645) and unknown gene
   MetaNetX MNXR60328

96. beta-ketoacyl-ACP synthase, EC 2.3.1.41
   Acetyl-ACP + H+ + Malonyl-[acyl-carrier protein] -> acyl carrier protein + Acetoacetyl-ACP + CO2  (cytosol)
   Genes: (ECP03022932_RS18270 and ECP03022932_RS18290) or ECP03022932_RS11730
   MetaNetX MNXR83172

97. 3-oxoacyl-[acyl-carrier-protein] reductase (n-C4:0), EC 1.1.1.100
   Acetoacetyl-ACP + H+ + NADPH <-> (3R)-3-Hydroxyacyl-[acyl-carrier protein] + NADP+  (cytosol)
   Genes: ECP03022932_RS01865 or ECP03022932_RS18280
   MetaNetX MNXR74285

98. 3-hydroxyacyl-[acyl-carrier-protein] dehydratase (n-C4:0), EC 4.2.1.59
   (3R)-3-Hydroxyacyl-[acyl-carrier protein] -> But-2-enoyl-[acyl-carrier protein] + H2O  (cytosol)
   MetaNetX MNXR71008

99. enoyl-[acyl-carrier-protein] reductase (NADH) (n-C4:0), EC 1.3.1.9
   But-2-enoyl-[acyl-carrier protein] + H+ + NADH -> Butyryl-ACP (n-C4:0ACP) + NAD+  (cytosol)
   Genes: ECP03022932_RS17165

100. 3-oxoacyl-[acyl-carrier-protein] synthase (n-C6:0), EC 2.3.1.41
   Butyryl-ACP (n-C4:0ACP) + H+ + Malonyl-[acyl-carrier protein] -> 3-Oxohexanoyl-[acyl-carrier protein] + acyl carrier protein + CO2  (cytosol)
   Genes: (ECP03022932_RS18290 and ECP03022932_RS18270) or ECP03022932_RS11730
   MetaNetX MNXR81385

101. 3-oxoacyl-[acyl-carrier-protein] reductase (n-C6:0), EC 1.1.1.100
   3-Oxohexanoyl-[acyl-carrier protein] + H+ + NADPH <-> (R)-3-Hydroxyhexanoyl-[acyl-carrier protein] + NADP+  (cytosol)
   Genes: ECP03022932_RS18280 or ECP03022932_RS01865
   MetaNetX MNXR68190

102. 3-hydroxyacyl-[acyl-carrier-protein] dehydratase (n-C6:0), EC 4.2.1.59
   (R)-3-Hydroxyhexanoyl-[acyl-carrier protein] -> H2O + trans-Hex-2-enoyl-[acyl-carrier protein]  (cytosol)
   MetaNetX MNXR68177

103. enoyl-[acyl-carrier-protein] reductase (NADH) (n-C6:0), EC 1.3.1.9
   H+ + NADH + trans-Hex-2-enoyl-[acyl-carrier protein] -> Hexanoyl-ACP (n-C6:0ACP) + NAD+  (cytosol)
   Genes: ECP03022932_RS17165
   MetaNetX MNXR68780

104. 3-oxoacyl-[acyl-carrier-protein] synthase (n-C8:0), EC 2.3.1.41
   H+ + Hexanoyl-ACP (n-C6:0ACP) + Malonyl-[acyl-carrier protein] -> 3-Oxooctanoyl-[acyl-carrier protein] + acyl carrier protein + CO2  (cytosol)
   Genes: (ECP03022932_RS18290 and ECP03022932_RS18270) or ECP03022932_RS11730
   MetaNetX MNXR81386

105. 3-oxoacyl-[acyl-carrier-protein] reductase (n-C8:0), EC 1.1.1.100
   3-Oxooctanoyl-[acyl-carrier protein] + H+ + NADPH <-> (R)-3-Hydroxyoctanoyl-[acyl-carrier protein] + NADP+  (cytosol)
   Genes: ECP03022932_RS18280 or ECP03022932_RS01865
   MetaNetX MNXR68191

106. 3-hydroxyacyl-[acyl-carrier-protein] dehydratase (n-C8:0), EC 4.2.1.59
   (R)-3-Hydroxyoctanoyl-[acyl-carrier protein] -> H2O + trans-Oct-2-enoyl-[acyl-carrier protein]  (cytosol)
   MetaNetX MNXR68178

107. enoyl-[acyl-carrier-protein] reductase (NADH) (n-C8:0), EC 1.3.1.9
   H+ + NADH + trans-Oct-2-enoyl-[acyl-carrier protein] -> NAD+ + Octanoyl-ACP (n-C8:0ACP)  (cytosol)
   Genes: ECP03022932_RS17165
   MetaNetX MNXR68782

108. 3-oxoacyl-[acyl-carrier-protein] synthase (n-C10:0), EC 2.3.1.41
   H+ + Malonyl-[acyl-carrier protein] + Octanoyl-ACP (n-C8:0ACP) -> 3-Oxodecanoyl-[acyl-carrier protein] + acyl carrier protein + CO2  (cytosol)
   Genes: (ECP03022932_RS18290 and ECP03022932_RS18270) or ECP03022932_RS11730
   MetaNetX MNXR81380

109. 3-oxoacyl-[acyl-carrier-protein] reductase (n-C10:0), EC 1.1.1.100
   3-Oxodecanoyl-[acyl-carrier protein] + H+ + NADPH <-> (R)-3-Hydroxydecanoyl-[acyl-carrier protein] + NADP+  (cytosol)
   Genes: ECP03022932_RS01865 or ECP03022932_RS18280
   MetaNetX MNXR68183

110. 3-hydroxyacyl-[acyl-carrier-protein] dehydratase (n-C10:0), EC 4.2.1.59
   (R)-3-Hydroxydecanoyl-[acyl-carrier protein] -> H2O + trans-Dec-2-enoyl-[acyl-carrier protein]  (cytosol)
   MetaNetX MNXR68167

111. enoyl-[acyl-carrier-protein] reductase (NADH) (n-C10:0), EC 1.3.1.9
   H+ + NADH + trans-Dec-2-enoyl-[acyl-carrier protein] -> Decanoyl-ACP (n-C10:0ACP) + NAD+  (cytosol)
   Genes: ECP03022932_RS17165
   MetaNetX MNXR68768

112. 3-oxoacyl-[acyl-carrier-protein] synthase (n-C12:0), EC 2.3.1.41
   Decanoyl-ACP (n-C10:0ACP) + H+ + Malonyl-[acyl-carrier protein] -> 3-Oxododecanoyl-[acyl-carrier protein] + acyl carrier protein + CO2  (cytosol)
   Genes: (ECP03022932_RS18270 and ECP03022932_RS18290) or ECP03022932_RS11730
   MetaNetX MNXR81381

113. 3-oxoacyl-[acyl-carrier-protein] reductase (n-C12:0), EC 1.1.1.100
   3-Oxododecanoyl-[acyl-carrier protein] + H+ + NADPH <-> (R)-3-Hydroxydodecanoyl-[acyl-carrier protein] + NADP+  (cytosol)
   Genes: ECP03022932_RS01865 or ECP03022932_RS18280
   MetaNetX MNXR68184

114. 3-hydroxyacyl-[acyl-carrier-protein] dehydratase (n-C12:0), EC 4.2.1.59
   (R)-3-Hydroxydodecanoyl-[acyl-carrier protein] -> H2O + trans-Dodec-2-enoyl-[acyl-carrier protein]  (cytosol)
   MetaNetX MNXR68168

115. enoyl-[acyl-carrier-protein] reductase (NADH) (n-C12:0), EC 1.3.1.9
   H+ + NADH + trans-Dodec-2-enoyl-[acyl-carrier protein] -> Dodecanoyl-ACP (n-C12:0ACP) + NAD+  (cytosol)
   Genes: ECP03022932_RS17165
   MetaNetX MNXR68770

116. 3-oxoacyl-[acyl-carrier-protein] synthase (n-C14:0), EC 2.3.1.41
   Dodecanoyl-ACP (n-C12:0ACP) + H+ + Malonyl-[acyl-carrier protein] -> 3-Oxotetradecanoyl-[acyl-carrier protein] + acyl carrier protein + CO2  (cytosol)
   Genes: (ECP03022932_RS18270 and ECP03022932_RS18290) or ECP03022932_RS11730
   MetaNetX MNXR81382

117. 3-oxoacyl-[acyl-carrier-protein] reductase (n-C14:0), EC 1.1.1.100
   3-Oxotetradecanoyl-[acyl-carrier protein] + H+ + NADPH <-> (R)-3-Hydroxytetradecanoyl-[acyl-carrier protein] + NADP+  (cytosol)
   Genes: ECP03022932_RS01865 or ECP03022932_RS18280
   MetaNetX MNXR68185

118. 3-hydroxyacyl-[acyl-carrier-protein] dehydratase (n-C14:0), EC 4.2.1.59
   (R)-3-Hydroxytetradecanoyl-[acyl-carrier protein] -> H2O + trans-Tetradec-2-enoyl-[acyl-carrier protein]  (cytosol)
   MetaNetX MNXR68170

119. enoyl-[acyl-carrier-protein] reductase (NADH) (n-C14:0), EC 1.3.1.9
   H+ + NADH + trans-Tetradec-2-enoyl-[acyl-carrier protein] -> Myristoyl-ACP (n-C14:0ACP) + NAD+  (cytosol)
   Genes: ECP03022932_RS17165
   MetaNetX MNXR68773

120. 3-oxoacyl-[acyl-carrier-protein] synthase (n-C16:0), EC 2.3.1.41
   H+ + Malonyl-[acyl-carrier protein] + Myristoyl-ACP (n-C14:0ACP) -> 3-Oxohexadecanoyl-[acyl-carrier protein] + acyl carrier protein + CO2  (cytosol)
   Genes: (ECP03022932_RS18270 and ECP03022932_RS18290) or ECP03022932_RS11730
   MetaNetX MNXR81383

121. 3-oxoacyl-[acyl-carrier-protein] reductase (n-C16:0), EC 1.1.1.100
   3-Oxohexadecanoyl-[acyl-carrier protein] + H+ + NADPH <-> R-3-hydroxypalmitoyl-[acyl-carrier protein] + NADP+  (cytosol)
   Genes: ECP03022932_RS18280 or ECP03022932_RS01865
   MetaNetX MNXR68186

122. 3-hydroxyacyl-[acyl-carrier-protein] dehydratase (n-C16:0), EC 4.2.1.59
   R-3-hydroxypalmitoyl-[acyl-carrier protein] -> H2O + trans-Hexadec-2-enoyl-[acyl-carrier protein]  (cytosol)
   MetaNetX MNXR68172

123. enoyl-[acyl-carrier-protein] reductase (NADH) (n-C16:0), EC 1.3.1.9
   H+ + NADH + trans-Hexadec-2-enoyl-[acyl-carrier protein] -> NAD+ + Palmitoyl-ACP (n-C16:0ACP)  (cytosol)
   Genes: ECP03022932_RS17165
   MetaNetX MNXR74372

124. 3-oxoacyl-[acyl-carrier-protein] synthase (n-C18:0), EC 2.3.1.41
   H+ + Malonyl-[acyl-carrier protein] + Palmitoyl-ACP (n-C16:0ACP) -> 3-Oxooctadecanoyl-[acyl-carrier protein] + acyl carrier protein + CO2  (cytosol)
   Genes: ECP03022932_RS18290 and ECP03022932_RS18270
   MetaNetX MNXR79893

125. 3-oxoacyl-[acyl-carrier-protein] reductase (n-C18:0), EC 1.1.1.100
   3-Oxooctadecanoyl-[acyl-carrier protein] + H+ + NADPH <-> (R)-3-Hydroxyoctadecanoyl-[acyl-carrier protein] + NADP+  (cytosol)
   Genes: ECP03022932_RS18280 or ECP03022932_RS01865
   MetaNetX MNXR27735

126. 3-hydroxyacyl-[acyl-carrier-protein] dehydratase (n-C18:0), EC 4.2.1.59
   (R)-3-Hydroxyoctadecanoyl-[acyl-carrier protein] -> H2O + trans-octadec-2-enoyl-[acyl-carrier protein]  (cytosol)
   MetaNetX MNXR27736

127. enoyl-[acyl-carrier-protein] reductase (NADH) (n-C18:0), EC 1.3.1.9
   H+ + NADH + trans-octadec-2-enoyl-[acyl-carrier protein] -> NAD+ + Octadecanoyl-ACP (n-C18:0ACP)  (cytosol)
   Genes: ECP03022932_RS17165
   MetaNetX MNXR27738